Cardiolipin Biosynthesis CL(16:0/18:1(9Z)/18:1(11Z)/16:0) (SMP0068668, PW069681)

Organism: Mus musculus
Category: Metabolic

Summary:
Cardiolipin (CL) is an important component of the inner mitochondrial membrane where it constitutes about 20% of the total lipid composition. It is essential for the optimal function of numerous enzymes that are involved in mitochondrial energy metabolism (Wikipedia). Cardiolipin biosynthesis occurs mainly in the mitochondria, but there also exists an alternative synthesis route for CDP-diacylglycerol that takes place in the endoplasmic reticulum. This second route may supplement this pathway. All membrane-localized enzymes are coloured dark green in the image. First, dihydroxyacetone phosphate (or glycerone phosphate) from glycolysis is used by the cytosolic enzyme glycerol-3-phosphate dehydrogenase [NAD(+)] to synthesize sn-glycerol 3-phosphate. Second, the mitochondrial outer membrane enzyme glycerol-3-phosphate acyltransferase esterifies an acyl-group to the sn-1 position of sn-glycerol 3-phosphate to form 1-acyl-sn-glycerol 3-phosphate (lysophosphatidic acid or LPA). Third, the enzyme 1-acyl-sn-glycerol-3-phosphate acyltransferase converts LPA into phosphatidic acid (PA or 1,2-diacyl-sn-glycerol 3-phosphate) by esterifying an acyl-group to the sn-2 position of the glycerol backbone. PA is then transferred to the inner mitochondrial membrane to continue cardiolipin synthesis. Fourth, magnesium-dependent phosphatidate cytidylyltransferase catalyzes the conversion of PA into CDP-diacylglycerol. Fifth, CDP-diacylglycerol--glycerol-3-phosphate 3-phosphatidyltransferase synthesizes phosphatidylglycerophosphate (PGP). Sixth, phosphatidylglycerophosphatase and protein-tyrosine phosphatase dephosphorylates PGP to form phosphatidylglycerol (PG). Last, cardiolipin synthase catalyzes the synthesis of cardiolipin by transferring a phosphatidyl group from a second CDP-diacylglycerol to PG. It requires a divalent metal cation cofactor.

Proteins:
Glycerol-3-phosphate acyltransferase 1, mitochondrial (Gpam, Q61586); Phosphatidylglycerophosphatase and protein-tyrosine phosphatase 1 (Ptpmt1, Q66GT5); CDP-diacylglycerol--glycerol-3-phosphate 3-phosphatidyltransferase, mitochondrial (Pgs1, Q8BHF7); Phosphatidate cytidylyltransferase 2 (Cds2, Q99L43); 1-acyl-sn-glycerol-3-phosphate acyltransferase epsilon (Agpat5, Q9D1E8); Cardiolipin synthase (CMP-forming) (Crls1, Q80ZM8); Glycerol-3-phosphate dehydrogenase [NAD(+)], cytoplasmic (Gpd1, P13707)

Metabolites:
CDP-DG(16:0/18:1(9Z)); CDP-DG(18:1(11Z)/16:0); CL(16:0/18:1(9Z)/18:1(11Z)/16:0); Coenzyme A; Cytidine monophosphate; Cytidine triphosphate; Dihydroxyacetone phosphate; Glycerol 3-phosphate; Hydrogen Ion; LPA(16:0/0:0); NAD; NADH; Oleoyl-CoA; PA(16:0/18:1(9Z)); PG(16:0/18:1(9Z)); PGP(16:0/18:1(9Z)); Palmityl-CoA; Phosphate; Pyrophosphate; Water

Reactions and transport:
1. NADH + Dihydroxyacetone phosphate + Hydrogen Ion => NAD + Glycerol 3-phosphate; catalysed by Glycerol-3-phosphate dehydrogenase [NAD(+)], cytoplasmic (Gpd1)
2. Palmityl-CoA + Glycerol 3-phosphate => Coenzyme A + LPA(16:0/0:0); catalysed by Glycerol-3-phosphate acyltransferase 1, mitochondrial (Gpam)
3. Oleoyl-CoA + LPA(16:0/0:0) => Coenzyme A + PA(16:0/18:1(9Z)); catalysed by 1-acyl-sn-glycerol-3-phosphate acyltransferase epsilon (Agpat5)
4. Transport: PA(16:0/18:1(9Z)) [Mitochondrial Outer Membrane] => PA(16:0/18:1(9Z)) [Mitochondrial Inner Membrane]
5. PA(16:0/18:1(9Z)) + Cytidine triphosphate => CDP-DG(16:0/18:1(9Z)) + Pyrophosphate; catalysed by Phosphatidate cytidylyltransferase 2 (Cds2); EC 2.7.7.41
6. CDP-DG(16:0/18:1(9Z)) + Glycerol 3-phosphate => Cytidine monophosphate + PGP(16:0/18:1(9Z)); catalysed by CDP-diacylglycerol--glycerol-3-phosphate 3-phosphatidyltransferase, mitochondrial (Pgs1); EC 2.7.8.5
7. Water + PGP(16:0/18:1(9Z)) => PG(16:0/18:1(9Z)) + Phosphate; catalysed by Phosphatidylglycerophosphatase and protein-tyrosine phosphatase 1 (Ptpmt1)
8. CDP-DG(18:1(11Z)/16:0) + PG(16:0/18:1(9Z)) => Cytidine monophosphate + CL(16:0/18:1(9Z)/18:1(11Z)/16:0); catalysed by Cardiolipin synthase (CMP-forming) (Crls1)

Linked pathways:
Glycolysis via Dihydroxyacetone phosphate